KBase model GCF_000012825.1: Glyoxylate and dicarboxylate metabolism
Organism: Phocaeicola vulgatus ATCC 8482
6 reactions and 6 genes.
The model file names no subsystems; reactions are grouped by the subsystem or pathway that their identifiers have in BiGG, VMH, KEGG or MetaCyc, so a group may be only a fragment of its pathway.

reaction | equation | compartment | EC | gene rule | PMID
rxn00979_c0: glycolaldehyde:NAD+ oxidoreductase | H2O + NAD + Glycolaldehyde => NADH + 2 H+ + Glycolate | cytosol | 1.2.1.21 | aldA [BVU_RS09080] | -
rxn00324_c0: Glycolate:NADP+ oxidoreductase | NADP + Glycolate <=> NADPH + Glyoxalate + H+ | cytosol | 1.1.1.26, 1.1.1.79 | BVU_RS00370 | -
rxn00512_c0: Glycolate:NAD+ oxidoreductase | NAD + Glycolate <=> NADH + Glyoxalate + H+ | cytosol | 1.1.1.26, 1.1.1.29, 1.1.99.14 | BVU_RS00370 | -
rxn00328_c0: 4-hydroxy-2-oxoglutarate glyoxylate-lyase (pyruvate-forming) | 4-Hydroxy-2-oxoglutarate <=> Pyruvate + Glyoxalate | cytosol | 4.1.3.16, 4.1.3.42 | BVU_RS15400 | -
rxn00691_c0: 10-Formyltetrahydrofolate amidohydrolase | H2O + 10-Formyltetrahydrofolate => Formate + H+ + Tetrahydrofolate | cytosol | 3.5.1.10 | purU [BVU_RS19310] | -
rxn00980_c0: 2-Phosphoglycolate phosphohydrolase | H2O + 2-Phosphoglycolate => Phosphate + Glycolate | cytosol | 3.1.3.18 | BVU_RS09995 and BVU_RS07605 | -

Genes: BVU_RS00370, aldA, BVU_RS15400, purU, BVU_RS09995, BVU_RS07605